One subsystem of Path2Models BMID000000142528, a genome-scale metabolic model of Streptococcus suis (strain JS14): 42 reactions and 11 genes.
The model assigns no subsystems; reactions are grouped by the KEGG pathway of their KEGG reaction, so a group may be only a fragment of its pathway. Arrows are two-way because the pipeline did not curate directions.

1. Hexadecanoyl-[acyl-carrier protein]:malonyl-CoA C-acyltransferase(decarboxylating, oxoacyl- and enoyl-reducing), EC 1.3.1.9, 2.3.1.86
   H(+) + NADH(2-) + trans-Hexadec-2-enoyl-[acp] <-> NAD(+) + palmitoyl-[acyl-carrier protein]  (intracellular)
   Genes: SSUJS14_1764

2. R07762, EC 2.3.1.179, 2.3.1.199, 2.3.1.41
   CO(2) + 3-Oxostearoyl-[acp] + holo-[acyl-carrier protein] <-> carboxyacetyl-[acyl-carrier protein] + palmitoyl-[acyl-carrier protein]  (intracellular)
   Genes: SSUJS14_1761

3. Hexadecanoyl-[acyl-carrier protein:malonyl-CoA C-acyltransferase(decarboxylating, oxoacyl- and enoyl-reducing and thioester-hydrolysing), EC 1.3.1.10, 2.3.1.85
   H(+) + trans-Hexadec-2-enoyl-[acp] + NADPH <-> NADP(+) + palmitoyl-[acyl-carrier protein]  (intracellular)
   Genes: SSUJS14_1764

4. R07763, EC 1.1.1.100
   H(+) + 3-Oxostearoyl-[acp] + NADPH <-> 3-Hydroxyoctadecanoyl-[acp] + NADP(+)  (intracellular)
   Genes: SSUJS14_1554 or SSUJS14_1762

5. R07764, EC 4.2.1.134
   H2O + (2E)-Octadecenoyl-[acp] <-> 3-Hydroxyoctadecanoyl-[acp]  (intracellular)
   Genes: SSUJS14_1759

6. (3R)-3-Hydroxypalmitoyl-[acyl-carrier-protein]:NADP+ oxidoreductase, EC 1.1.1.100, 2.3.1.85, 2.3.1.86
   H(+) + 3-oxopalmitoyl-[acyl-carrier protein] + NADPH <-> (3R)-3-Hydroxypalmitoyl-[acyl-carrier protein] + NADP(+)  (intracellular)
   Genes: SSUJS14_1554 or SSUJS14_1762

7. (3R)-3-Hydroxypalmitoyl-[acyl-carrier-protein] hydro-lyase, EC 2.3.1.85, 2.3.1.86, 4.2.1.59, 4.2.1.61
   H2O + trans-Hexadec-2-enoyl-[acp] <-> (3R)-3-Hydroxypalmitoyl-[acyl-carrier protein]  (intracellular)
   Genes: SSUJS14_1759

8. (3R)-3-Hydroxytetradecanoyl-[acyl-carrier-protein]:NADP+ oxidoreductase, EC 1.1.1.100, 2.3.1.85, 2.3.1.86
   H(+) + 3-Oxotetradecanoyl-[acp] + NADPH <-> (3R)-3-Hydroxytetradecanoyl-[acyl-carrier protein] + NADP(+)  (intracellular)
   Genes: SSUJS14_1554 or SSUJS14_1762

9. (3R)-3-Hydroxypalmitoyl-[acyl-carrier-protein] hydro-lyase, EC 2.3.1.85, 2.3.1.86, 4.2.1.59, 4.2.1.61
   H2O + trans-Tetradec-2-enoyl-[acp] <-> (3R)-3-Hydroxytetradecanoyl-[acyl-carrier protein]  (intracellular)
   Genes: SSUJS14_1759

10. (3R)-3-Hydroxydodecanoyl-[acyl-carrier-protein]:NADP+ oxidoreductase, EC 1.1.1.100, 2.3.1.85, 2.3.1.86
   H(+) + 3-Oxododecanoyl-[acp] + NADPH <-> (R)-3-Hydroxydodecanoyl-[acp] + NADP(+)  (intracellular)
   Genes: SSUJS14_1554 or SSUJS14_1762

11. (3R)-3-Hydroxybutanoyl-[acyl-carrier-protein] hydro-lyase, EC 2.3.1.85, 2.3.1.86, 4.2.1.58, 4.2.1.59, 4.2.1.60, 4.2.1.61
   H2O + trans-Dodec-2-enoyl-[acp] <-> (R)-3-Hydroxydodecanoyl-[acp]  (intracellular)
   Genes: SSUJS14_1759

12. (3R)-3-Hydroxydecanoyl-[acyl-carrier-protein]:NADP+ oxidoreductase, EC 1.1.1.100, 2.3.1.85, 2.3.1.86
   H(+) + 3-Oxodecanoyl-[acp] + NADPH <-> (3R)-3-Hydroxydecanoyl-[acyl-carrier protein] + NADP(+)  (intracellular)
   Genes: SSUJS14_1554 or SSUJS14_1762

13. (3R)-3-Hydroxybutanoyl-[acyl-carrier-protein] hydro-lyase, EC 2.3.1.85, 2.3.1.86, 4.2.1.58, 4.2.1.59, 4.2.1.60, 4.2.1.61
   H2O + trans-Dec-2-enoyl-[acp] <-> (3R)-3-Hydroxydecanoyl-[acyl-carrier protein]  (intracellular)
   Genes: SSUJS14_1759

14. (3R)-3-Hydroxyoctanoyl-[acyl-carrier-protein]:NADP+ oxidoreductase, EC 1.1.1.100, 2.3.1.85, 2.3.1.86
   H(+) + 3-Oxooctanoyl-[acp] + NADPH <-> (3R)-3-Hydroxyoctanoyl-[acyl-carrier protein] + NADP(+)  (intracellular)
   Genes: SSUJS14_1554 or SSUJS14_1762

15. (3R)-3-Hydroxybutanoyl-[acyl-carrier-protein] hydro-lyase, EC 2.3.1.85, 2.3.1.86, 4.2.1.58, 4.2.1.59, 4.2.1.61
   H2O + trans-Oct-2-enoyl-[acp] <-> (3R)-3-Hydroxyoctanoyl-[acyl-carrier protein]  (intracellular)
   Genes: SSUJS14_1759

16. (3R)-3-Hydroxyhexanoyl-[acyl-carrier-protein]:NADP+ oxidoreductase, EC 1.1.1.100, 2.3.1.85, 2.3.1.86
   H(+) + 3-Oxohexanoyl-[acp] + NADPH <-> (R)-3-Hydroxyhexanoyl-[acp] + NADP(+)  (intracellular)
   Genes: SSUJS14_1554 or SSUJS14_1762

17. (3R)-3-Hydroxybutanoyl-[acyl-carrier-protein] hydro-lyase, EC 2.3.1.85, 2.3.1.86, 4.2.1.58, 4.2.1.59
   H2O + trans-Hex-2-enoyl-[acp] <-> (R)-3-Hydroxyhexanoyl-[acp]  (intracellular)
   Genes: SSUJS14_1759

18. (3R)-3-Hydroxybutanoyl-[acyl-carrier protein]:NADP+ oxidoreductase, EC 1.1.1.100, 2.3.1.85, 2.3.1.86
   H(+) + acetoacetyl-[acyl-carrier protein] + NADPH <-> NADP(+) + (3R)-3-Hydroxybutanoyl-[acyl-carrier protein]  (intracellular)
   Genes: SSUJS14_1554 or SSUJS14_1762

19. (3R)-3-Hydroxybutanoyl-[acyl-carrier-protein] hydro-lyase, EC 4.2.1.58, 4.2.1.59
   H2O + But-2-enoyl-[acyl-carrier protein] <-> (3R)-3-Hydroxybutanoyl-[acyl-carrier protein]  (intracellular)
   Genes: SSUJS14_1759

20. Tetradecanoyl-[acyl-carrier protein]:malonyl-CoA C-acyltransferase(decarboxylating, oxoacyl- and enoyl-reducing and thioester-hydrolysing), EC 1.3.1.10, 2.3.1.85
   H(+) + trans-Tetradec-2-enoyl-[acp] + NADPH <-> NADP(+) + myristoyl-[acyl-carrier protein]  (intracellular)
   Genes: SSUJS14_1764

21. Tetradecanoyl-[acyl-carrier protein]:malonyl-CoA C-acyltransferase(decarboxylating, oxoacyl- and enoyl-reducing), EC 1.3.1.9, 2.3.1.86
   H(+) + NADH(2-) + trans-Tetradec-2-enoyl-[acp] <-> myristoyl-[acyl-carrier protein] + NAD(+)  (intracellular)
   Genes: SSUJS14_1764

22. Tetradecanoyl-[acyl-carrier protein]:malonyl-[acyl-carrier-protein] C-acyltransferase (decarboxylating), EC 2.3.1.179, 2.3.1.180, 2.3.1.41, 2.3.1.85, 2.3.1.86
   CO(2) + 3-oxopalmitoyl-[acyl-carrier protein] + holo-[acyl-carrier protein] <-> carboxyacetyl-[acyl-carrier protein] + myristoyl-[acyl-carrier protein]  (intracellular)
   Genes: SSUJS14_1761

23. Acyl-[acyl-carrier-protein]:malonyl-[acyl-carrier-protein] C-acyltransferase (decarboxylating), EC 2.3.1.179, 2.3.1.180, 2.3.1.41, 2.3.1.85, 2.3.1.86
   acetyl-[acyl-carrier protein] + carboxyacetyl-[acyl-carrier protein] <-> acetoacetyl-[acyl-carrier protein] + CO(2) + holo-[acyl-carrier protein]  (intracellular)
   Genes: SSUJS14_1766 or SSUJS14_1761

24. acetyl-CoA:[acyl-carrier-protein] S-acetyltransferase, EC 2.3.1.179, 2.3.1.180, 2.3.1.38, 2.3.1.41, 2.3.1.85, 2.3.1.86
   CoA + acetyl-[acyl-carrier protein] <-> acetyl-CoA(4-) + holo-[acyl-carrier protein]  (intracellular)
   Genes: SSUJS14_1766

25. dodecanoyl-[acyl-carrier-protein]:malonyl-[acyl-carrier-protein] C-acyltransferase (decarboxylating), EC 2.3.1.179, 2.3.1.180, 2.3.1.41, 2.3.1.85, 2.3.1.86
   CO(2) + 3-Oxotetradecanoyl-[acp] + holo-[acyl-carrier protein] <-> carboxyacetyl-[acyl-carrier protein] + a dodecanoyl-[acp]  (intracellular)
   Genes: SSUJS14_1761

26. Dodecanoyl-[acyl-carrier protein]:malonyl-CoA C-acyltransferase(decarboxylating, oxoacyl- and enoyl-reducing), EC 1.3.1.9, 2.3.1.86
   H(+) + NADH(2-) + trans-Dodec-2-enoyl-[acp] <-> a dodecanoyl-[acp] + NAD(+)  (intracellular)
   Genes: SSUJS14_1764

27. Dodecanoyl-[acyl-carrier protein]: malonyl-CoA C-acyltransferase(decarboxylating, oxoacyl- and enoyl-reducing and thioester-hydrolysing), EC 1.3.1.10, 2.3.1.85
   H(+) + trans-Dodec-2-enoyl-[acp] + NADPH <-> NADP(+) + a dodecanoyl-[acp]  (intracellular)
   Genes: SSUJS14_1764

28. Decanoyl-[acyl-carrier protein]:malonyl-CoA C-acyltransferase(decarboxylating, oxoacyl- and enoyl-reducing and thioester-hydrolysing), EC 1.3.1.10, 2.3.1.85
   H(+) + trans-Dec-2-enoyl-[acp] + NADPH <-> decanoyl-[acyl-carrier protein] + NADP(+)  (intracellular)
   Genes: SSUJS14_1764

29. Decanoyl-[acyl-carrier protein]:malonyl-CoA C-acyltransferase(decarboxylating, oxoacyl- and enoyl-reducing), EC 1.3.1.9, 2.3.1.86
   H(+) + NADH(2-) + trans-Dec-2-enoyl-[acp] <-> decanoyl-[acyl-carrier protein] + NAD(+)  (intracellular)
   Genes: SSUJS14_1764

30. Decanoyl-[acyl-carrier protein]:malonyl-[acyl-carrier-protein] C-acyltransferase (decarboxylating), EC 2.3.1.179, 2.3.1.180, 2.3.1.41, 2.3.1.85, 2.3.1.86
   CO(2) + 3-Oxododecanoyl-[acp] + holo-[acyl-carrier protein] <-> decanoyl-[acyl-carrier protein] + carboxyacetyl-[acyl-carrier protein]  (intracellular)
   Genes: SSUJS14_1761

31. Octanoyl-[acyl-carrier protein]:malonyl-[acyl-carrier-protein] C-acyltransferase (decarboxylating), EC 2.3.1.179, 2.3.1.180, 2.3.1.41, 2.3.1.85, 2.3.1.86
   CO(2) + 3-Oxodecanoyl-[acp] + holo-[acyl-carrier protein] <-> carboxyacetyl-[acyl-carrier protein] + octanoyl-[acyl-carrier protein]  (intracellular)
   Genes: SSUJS14_1761

32. hexanoyl-[acyl-carrier protein]:malonyl-[acyl-carrier-protein] C-acyltransferase (decarboxylating), EC 2.3.1.179, 2.3.1.180, 2.3.1.41, 2.3.1.85, 2.3.1.86
   CO(2) + 3-Oxooctanoyl-[acp] + holo-[acyl-carrier protein] <-> carboxyacetyl-[acyl-carrier protein] + Hexanoyl-[acp]  (intracellular)
   Genes: SSUJS14_1761

33. Hexanoyl-[acyl-carrier protein]:malonyl-CoA C-acyltransferase(decarboxylating, oxoacyl- and enoyl-reducing), EC 1.3.1.9, 2.3.1.86
   H(+) + NADH(2-) + trans-Hex-2-enoyl-[acp] <-> Hexanoyl-[acp] + NAD(+)  (intracellular)
   Genes: SSUJS14_1764

34. Hexanoyl-[acyl-carrier protein]:oxoacyl- and enoyl-reducing and thioester-hydrolysing), EC 1.3.1.10, 2.3.1.85
   H(+) + trans-Hex-2-enoyl-[acp] + NADPH <-> Hexanoyl-[acp] + NADP(+)  (intracellular)
   Genes: SSUJS14_1764

35. Octanoyl-[acyl-carrier protein]:malonyl-CoA C-acyltransferase(decarboxylating, oxoacyl- and enoyl-reducing and thioester-hydrolysing), EC 1.3.1.10, 2.3.1.85
   H(+) + trans-Oct-2-enoyl-[acp] + NADPH <-> NADP(+) + octanoyl-[acyl-carrier protein]  (intracellular)
   Genes: SSUJS14_1764

36. Butyryl-[acyl-carrier protein]:malonyl-CoA C-acyltransferase(decarboxylating, oxoacyl- and enoyl-reducing and thioester-hydrolysing), EC 1.3.1.10
   H(+) + But-2-enoyl-[acyl-carrier protein] + NADPH <-> Butyryl-[acp] + NADP(+)  (intracellular)
   Genes: SSUJS14_1764

37. Butyryl-[acyl-carrier protein]:malonyl-CoA C-acyltransferase(decarboxylating, oxoacyl- and enoyl-reducing), EC 1.3.1.9, 2.3.1.86
   H(+) + NADH(2-) + But-2-enoyl-[acyl-carrier protein] <-> Butyryl-[acp] + NAD(+)  (intracellular)
   Genes: SSUJS14_1764

38. butyryl-[acyl-carrier protein]:malonyl-[acyl-carrier-protein] C-acyltransferase (decarboxylating), EC 2.3.1.179, 2.3.1.180, 2.3.1.41, 2.3.1.85, 2.3.1.86
   CO(2) + 3-Oxohexanoyl-[acp] + holo-[acyl-carrier protein] <-> carboxyacetyl-[acyl-carrier protein] + Butyryl-[acp]  (intracellular)
   Genes: SSUJS14_1761

39. Malonyl-CoA:[acyl-carrier-protein] S-malonyltransferase, EC 2.3.1.0, 2.3.1.39, 2.3.1.85, 2.3.1.86
   CoA + carboxyacetyl-[acyl-carrier protein] <-> malonyl-CoA(5-) + holo-[acyl-carrier protein]  (intracellular)
   Genes: SSUJS14_1763

40. Acetyl-CoA:carbon-dioxide ligase (ADP-forming), EC 6.4.1.2
   H(+) + malonyl-CoA(5-) + ADP + phosphate <-> acetyl-CoA(4-) + ATP + bicarbonate  (intracellular)
   Genes: SSUJS14_1756 or SSUJS14_1757 or SSUJS14_1758 or SSUJS14_1760

41. Octanoyl-[acyl-carrier protein]:malonyl-CoA C-acyltransferase(decarboxylating, oxoacyl- and enoyl-reducing), EC 1.3.1.9, 2.3.1.86
   H(+) + NADH(2-) + trans-Oct-2-enoyl-[acp] <-> NAD(+) + octanoyl-[acyl-carrier protein]  (intracellular)
   Genes: SSUJS14_1764

42. R07765, EC 1.3.1.93
   H(+) + NADH(2-) + (2E)-Octadecenoyl-[acp] <-> Octadecanoyl-[acyl-carrier protein] + NAD(+)  (intracellular)
   Genes: SSUJS14_1764

Subsystem: Fatty acid biosynthesis